# Amino sugar and nucleotide sugar metabolism - Bifidobacterium animalis subsp. lactis CNCM I-2494
KEGG pathway bnm00520
Organism: Bifidobacterium animalis subsp. lactis CNCM I-2494 (Prokaryotes > Bacteria > Actinomycetota > Bifidobacterium)
Genes are placed on KEGG's reference pathway by orthology. The organism may not use every step.
Only part of this genome's gene assignments is listed here.
Class: Metabolism > Glycan biosynthesis and metabolism

## UDP-GlcNAc biosynthesis, prokaryotes, Fru-6P => UDP-GlcNAc (module M00909, complete in this genome)
Step 1: D-Fructose 6-phosphate => D-Glucosamine 6-phosphate. L-Glutamine + D-Fructose 6-phosphate <=> L-Glutamate + D-Glucosamine 6-phosphate (R00768, EC 2.6.1.16). Catalysed by glutamine---fructose-6-phosphate transaminase (isomerizing): BALAC2494_00573.
Step 2: D-Glucosamine 6-phosphate <=> alpha-D-Glucosamine 1-phosphate. alpha-D-Glucosamine 1-phosphate <=> D-Glucosamine 6-phosphate (R02060, EC 5.4.2.10). Catalysed by phosphoglucosamine mutase: BALAC2494_01402.
Step 3: alpha-D-Glucosamine 1-phosphate => N-Acetyl-alpha-D-glucosamine 1-phosphate. Acetyl-CoA + alpha-D-Glucosamine 1-phosphate <=> CoA + N-Acetyl-alpha-D-glucosamine 1-phosphate (R05332, EC 2.3.1.157). Catalysed by bifunctional UDP-N-acetylglucosamine pyrophosphorylase / glucosamine-1-phosphate N-acetyltransferase: BALAC2494_00382.
Step 4: N-Acetyl-alpha-D-glucosamine 1-phosphate => UDP-N-acetyl-alpha-D-glucosamine. UTP + N-Acetyl-alpha-D-glucosamine 1-phosphate <=> Diphosphate + UDP-N-acetyl-alpha-D-glucosamine (R00416, EC 2.7.7.23). Catalysed by bifunctional UDP-N-acetylglucosamine pyrophosphorylase / glucosamine-1-phosphate N-acetyltransferase: BALAC2494_00382.

## UDP-Gal biosynthesis, Gal => UDP-Gal (module M00554, complete in this genome)
Step 1: alpha-D-Galactose => alpha-D-Galactose 1-phosphate. ATP + alpha-D-Galactose <=> ADP + alpha-D-Galactose 1-phosphate (R01092, EC 2.7.1.6). Catalysed by galactokinase: BALAC2494_01637.
Step 2: alpha-D-Galactose 1-phosphate <=> UDP-alpha-D-galactose. UDP-glucose + alpha-D-Galactose 1-phosphate <=> D-Glucose 1-phosphate + UDP-alpha-D-galactose (R00955, EC 2.7.7.12). Catalysed by UDPglucose--hexose-1-phosphate uridylyltransferase: BALAC2494_01380.

## UDP-GlcA/GalA biosynthesis, UDP-Glc => UDP-GlcA => UDP-GalA (module M00999, complete in this genome)
Step 1: UDP-glucose => UDP-glucuronate. UDP-glucose + H2O + 2 NAD+ <=> UDP-glucuronate + 2 NADH + 2 H+ (R00286, EC 1.1.1.22). Catalysed by UDPglucose 6-dehydrogenase: BALAC2494_01346.
Step 2: UDP-glucuronate <=> UDP-D-galacturonate (R01385, EC 5.1.3.6). Catalysed by UDP-glucuronate 4-epimerase: BALAC2494_01337.

## UDP-Galf biosynthesis, UDP-Glc => UDP-Galf (module M01004, complete in this genome)
Step 1: UDP-glucose <=> UDP-alpha-D-galactose (R00291, EC 5.1.3.2). Catalysed by UDP-glucose 4-epimerase: BALAC2494_00659.
Step 2: UDP-alpha-D-galactose <=> UDP-alpha-D-galactofuranose (R00505, EC 5.4.99.9). Catalysed by UDP-galactopyranose mutase: BALAC2494_02071.

## UDP-MurNAc biosynthesis, Fru-6P => UDP-MurNAc (module M00995, partly present)
Step 1: D-Fructose 6-phosphate => D-Glucosamine 6-phosphate. Reaction R00768 (BALAC2494_00573), as in step 1 of module M00909.
Step 2: D-Glucosamine 6-phosphate <=> alpha-D-Glucosamine 1-phosphate. Reaction R02060 (BALAC2494_01402), as in step 2 of module M00909.
Step 3: alpha-D-Glucosamine 1-phosphate => N-Acetyl-alpha-D-glucosamine 1-phosphate. Reaction R05332 (BALAC2494_00382), as in step 3 of module M00909.
Step 4: N-Acetyl-alpha-D-glucosamine 1-phosphate => UDP-N-acetyl-alpha-D-glucosamine. Reaction R00416 (BALAC2494_00382), as in step 4 of module M00909.
Step 5: UDP-N-acetyl-alpha-D-glucosamine => UDP-N-acetyl-3-(1-carboxyvinyl)-D-glucosamine. Reaction R00660.
Step 6: UDP-N-acetyl-3-(1-carboxyvinyl)-D-glucosamine => UDP-N-acetylmuramate. UDP-N-acetylmuramate + NAD+ <=> UDP-N-acetyl-3-(1-carboxyvinyl)-D-glucosamine + NADH + H+ (R03191, EC 1.3.1.98). Catalysed by UDP-N-acetylmuramate dehydrogenase: BALAC2494_00767. Alternatively: UDP-N-acetylmuramate + NADP+ <=> UDP-N-acetyl-3-(1-carboxyvinyl)-D-glucosamine + NADPH + H+ (R03192, EC 1.3.1.98). Catalysed by UDP-N-acetylmuramate dehydrogenase: BALAC2494_00767.

## UDP-Glc biosynthesis, Glc => UDP-Glc (module M00549, partly present)
Step 1: alpha-D-Glucose => alpha-D-Glucose 6-phosphate. Reaction R01786 or R02189.
Step 2: alpha-D-Glucose 6-phosphate <=> D-Glucose 1-phosphate. D-Glucose 1-phosphate <=> alpha-D-Glucose 6-phosphate (R00959, EC 5.4.2.2). Catalysed by phosphoglucomutase: BALAC2494_00706.
Step 3: D-Glucose 1-phosphate <=> UDP-glucose. UTP + D-Glucose 1-phosphate <=> Diphosphate + UDP-glucose (R00289, EC 2.7.7.9). Catalysed by UTP--glucose-1-phosphate uridylyltransferase: BALAC2494_00322.

## GDP-Man biosynthesis, Fru-6P => GDP-Man (module M01000, partly present)
Step 1: D-Fructose 6-phosphate <=> D-Mannose 6-phosphate. D-Mannose 6-phosphate <=> D-Fructose 6-phosphate (R00772, EC 5.3.1.8). Catalysed by mannose-6-phosphate isomerase: BALAC2494_00667.
Step 2: D-Mannose 6-phosphate <=> D-Mannose 1-phosphate. Reaction R01818.
Step 3: D-Mannose 1-phosphate <=> GDP-mannose. GTP + D-Mannose 1-phosphate <=> Diphosphate + GDP-mannose (R00885, EC 2.7.7.13). Catalysed by mannose-1-phosphate guanylyltransferase: BALAC2494_00836.

## Further reactions
- Chitobiose => N-Acetyl-D-glucosamine. Chitobiose + H2O <=> 2 N-Acetyl-D-glucosamine (R00022, EC 3.2.1.52). Catalysed by beta-N-acetylhexosaminidase: BALAC2494_00225.
- alpha-D-Glucose 6-phosphate <=> beta-D-Fructose 6-phosphate (R02740, EC 5.3.1.9). Catalysed by glucose-6-phosphate isomerase: BALAC2494_00835.
- alpha-D-Glucose 6-phosphate <=> D-Fructose 6-phosphate (R13199, EC 5.3.1.9). Catalysed by glucose-6-phosphate isomerase: BALAC2494_00835.
- D-Glucose 1-phosphate <=> ADP-glucose. ATP + D-Glucose 1-phosphate <=> Diphosphate + ADP-glucose (R00948, EC 2.7.7.27). Catalysed by glucose-1-phosphate adenylyltransferase: BALAC2494_00013.
- D-Glucose 1-phosphate => dTDP-glucose. dTTP + D-Glucose 1-phosphate <=> Diphosphate + dTDP-glucose (R02328, EC 2.7.7.24). Catalysed by glucose-1-phosphate thymidylyltransferase: BALAC2494_01357.
- 1,4-beta-D-Xylan => D-Xylose. D-Xylose + 1,4-beta-D-Xylan <=> 1,4-beta-D-Xylan + H2O (R01433, EC 3.2.1.37). Catalysed by xylan 1,4-beta-xylosidase: BALAC2494_00608, BALAC2494_00612.
- UDP-L-arabinose <=> UDP-L-arabinofuranose (R09009, EC 5.4.99.9). Catalysed by UDP-galactopyranose mutase: BALAC2494_02071.
- Arabinan => L-Arabinose. Arabinan + H2O <=> Arabinan + L-Arabinose (R01762, EC 3.2.1.55). Catalysed by alpha-L-arabinofuranosidase: BALAC2494_01056.
- D-Fructose => D-Fructose 6-phosphate. ATP + D-Fructose <=> ADP + D-Fructose 6-phosphate (R00760, EC 2.7.1.4). Catalysed by fructokinase: BALAC2494_00064.

## Modules complete in this genome
- UDP-Gal biosynthesis, Gal => UDP-Gal (M00554)
- UDP-GlcNAc biosynthesis, prokaryotes, Fru-6P => UDP-GlcNAc (M00909)
- UDP-GlcA/GalA biosynthesis, UDP-Glc => UDP-GlcA => UDP-GalA (M00999)
- UDP-Galf biosynthesis, UDP-Glc => UDP-Galf (M01004)
